blankName (JBiaggi/GECKO): Transport, ER membrane to lipid particle
Organism: Yarrowia lipolytica CLIB122
24 reactions.

- laurate [endoplasmic reticulum membrane] <=> laurate [lipid particle]. laurate transport, ER membrane-lipid particle, no gene assigned.
- myristate [endoplasmic reticulum membrane] <=> myristate [lipid particle]. myristate transport, ER membrane-lipid particle, no gene assigned.
- lignoceric acid [endoplasmic reticulum membrane] <=> lignoceric acid [lipid particle]. lignoceric acid transport, ER membrane-lipid particle, no gene assigned.
- cerotic acid [endoplasmic reticulum membrane] <=> cerotic acid [lipid particle]. cerotic acid transport, ER membrane-lipid particle, no gene assigned.
- episterol [endoplasmic reticulum membrane] <=> episterol [lipid particle]. episterol transport, ER membrane-lipid particle, no gene assigned.
- fecosterol [endoplasmic reticulum membrane] <=> fecosterol [lipid particle]. fecosterol transport, ER membrane-lipid particle, no gene assigned.
- lanosterol [endoplasmic reticulum membrane] <=> lanosterol [lipid particle]. lanosterol transport, ER membrane-lipid particle, no gene assigned.
- zymosterol [endoplasmic reticulum membrane] <=> zymosterol [lipid particle]. zymosterol transport, ER membrane-lipid particle, no gene assigned.
- ergosteryl palmitoleate [endoplasmic reticulum membrane] <=> ergosteryl palmitoleate [lipid particle]. ergosteryl palmitoleate transport, ER membrane-lipid particle, no gene assigned.
- ergosteryl oleate [endoplasmic reticulum membrane] <=> ergosteryl oleate [lipid particle]. ergosteryl oleate transport, ER membrane-lipid particle, no gene assigned.
- episteryl palmitoleate [endoplasmic reticulum membrane] <=> episteryl palmitoleate [lipid particle]. episteryl palmitoleate transport, ER membrane-lipid particle, no gene assigned.
- episteryl oleate [endoplasmic reticulum membrane] <=> episteryl oleate [lipid particle]. episteryl oleate transport, ER membrane-lipid particle, no gene assigned.
- fecosteryl palmitoleate [endoplasmic reticulum membrane] <=> fecosteryl palmitoleate [lipid particle]. fecosteryl palmitoleate transport, ER membrane-lipid particle, no gene assigned.
- fecosteryl oleate [endoplasmic reticulum membrane] <=> fecosteryl oleate [lipid particle]. fecosteryl oleate transport, ER membrane-lipid particle, no gene assigned.
- lanosteryl palmitoleate [endoplasmic reticulum membrane] <=> lanosteryl palmitoleate [lipid particle]. lanosteryl palmitoleate transport, ER membrane-lipid particle, no gene assigned.
- lanosteryl oleate [endoplasmic reticulum membrane] <=> lanosteryl oleate [lipid particle]. lanosteryl oleate transport, ER membrane-lipid particle, no gene assigned.
- zymosteryl palmitoleate [endoplasmic reticulum membrane] <=> zymosteryl palmitoleate [lipid particle]. zymosteryl palmitoleate transport, ER membrane-lipid particle, no gene assigned.
- zymosteryl oleate [endoplasmic reticulum membrane] <=> zymosteryl oleate [lipid particle]. zymosteryl oleate transport, ER membrane-lipid particle, no gene assigned.
- triglyceride [endoplasmic reticulum membrane] <=> triglyceride [lipid particle]. TAG transport, ER membrane-lipid particle, no gene assigned.
- phosphatidylcholine [endoplasmic reticulum membrane] <=> phosphatidylcholine [lipid particle]. phosphatidylcholine transport, ER membrane-lipid particle, no gene assigned.
- phosphatidylethanolamine [endoplasmic reticulum membrane] <=> phosphatidylethanolamine [lipid particle]. phosphatidylethanolamine transport, ER membrane-lipid particle, no gene assigned.
- 1-acylglycerophosphocholine [endoplasmic reticulum membrane] <=> 1-acylglycerophosphocholine [lipid particle]. 1-acylglycerophosphocholine transport, ER membrane-lipid particle, no gene assigned.
- 1-acylglycerophosphoethanolamine [endoplasmic reticulum membrane] <=> 1-acylglycerophosphoethanolamine [lipid particle]. 1-acylglycerophosphoethanolamine transport, ER membrane-lipid particle, no gene assigned.
- phosphatidate [lipid particle] <=> phosphatidate [endoplasmic reticulum membrane]. phosphatidate transport, lipid particle-ER membrane, no gene assigned.